Butanol Biosynthesis in an organism or community that the file does not name
Subsystem of MM130.1 (migp11/consistency-analysis), a genome-scale metabolic model of an organism or community that the file does not name. It holds 5 reactions and 1 gene.

- Formate + Acetyl-CoA <-> CoA + Pyruvate in the cytosol. Acetyl-CoA:formate C-acetyltransferase (EC 2.3.1.54), encoded by GENE.
- (S)-3-Hydroxybutyryl-CoA + NADP <-> NADPH + Acetoacetyl-CoA + H+ in the cytosol. (S)-3-Hydroxybutanoyl-CoA:NADP+ oxidoreductase (EC 1.1.1.157), encoded by GENE.
- (S)-3-Hydroxybutyryl-CoA <-> Crotonyl-CoA + H2O in the cytosol. (S)-3-Hydroxybutanoyl-CoA hydro-lyase (EC 4.2.1.17), encoded by GENE.
- NADH + Crotonyl-CoA + H+ -> Butyryl-CoA + NAD in the cytosol. Butanoyl-CoA:(acceptor) 2,3-oxidoreductase (EC 1.3.1.44), encoded by GENE.
- NADH + Butanal + H+ <-> n-Butanol + NAD in the cytosol. rxn02527 (EC 1.1.1.-), encoded by GENE.